Leukotriene metabolism in Homo sapiens (part 1 of 2)
Subsystem of Generic genome-scale metabolic model of Homo sapiens (QuantitativeBiology/ai-hackathon-humangem), a genome-scale metabolic model of Homo sapiens. It holds 170 reactions and 180 genes.

1. gamma-glutamyltransferase (leukotriene C4), EC 2.3.2.2
   H+ + leukotriene C4 -> 5-L-gamma-glutamyl + LTD4  (extracellular)
   Genes: GGT5 or GGT1 or GGTLC2 or GGT7 or GGTLC1 or GGT6
   Evidence: PMID 6122208
   Rhea 31564, 31563

2. membrane dipeptidase (LTD4), EC 3.4.13.19
   H2O + LTD4 -> glycine + leukotriene E4  (extracellular)
   Genes: DPEP1 or DPEP2
   Evidence: PMID 3563417, 6293969
   Rhea 48616; KEGG R05055; MetaNetX MNXR101249

3. N-acetyl-LTE4 to leukotriene E4 conversion, EC 2.3.1.-
   CoA + H+ + N-acetyl-LTE4 <-> acetyl-CoA + leukotriene E4  (cytosol)
   Genes: LPCAT2 or NAT14 or SH3GLB1 or ZDHHC8 or NAA10 or ZDHHC15 or ZDHHC2 or NAT9 or NAA40 or LPCAT3 or NAA60 or MBOAT7 or PLAAT2 or ZDHHC4 or ESCO1 or LPCAT1 or ZDHHC7 or ZDHHC5 or ZDHHC1 or ZDHHC12 or ZDHHC3 or NAT16 or ESCO2 or LCLAT1 or ZDHHC14 or ZDHHC21 or ZDHHC13 or MBOAT4 or SATL1 or ZDHHC9 or ZDHHC11 or ZDHHC11B
   Evidence: PMID 9870464, 9755286, 10833489, 9526099
   MetaNetX MNXR206547

4. leukotriene E4 to 11-trans-LTE4 conversion
   H+ + leukotriene E4 -> 11-trans-LTE4  (cytosol)
   MetaNetX MNXR200045

5. N-acetyl-LTE4 to leukotriene E4 conversion, EC 2.3.1.-
   CoA + H+ + N-acetyl-LTE4 <-> acetyl-CoA + leukotriene E4  (nucleus)
   Genes: ZDHHC6 or LPCAT2 or NAT14 or SH3GLB1 or ZDHHC8 or NAA10 or PORCN or ZDHHC15 or PLA2G15 or ZDHHC2 or NAA60 or PLAAT2 or ESCO1 or MBOAT2 or NAT8 or LPCAT1 or ZDHHC7 or ZDHHC1 or ZDHHC3 or ZDHHC19 or NAT16 or MBOAT1 or ZDHHC24 or ZDHHC14 or ZDHHC21 or ZDHHC13 or ZDHHC22 or SATL1 or ZDHHC17 or ZDHHC9 or ZDHHC11 or ZDHHC11B or NAA80
   Evidence: PMID 9870464, 9755286, 10833489, 9526099
   MetaNetX MNXR206547

6. arachidonate 12-lipoxygenase (5,6-epoxytetraene), EC 1.13.11.31, 1.13.11.34
   5,6-epoxytetraene + H2O + NADP+ <-> H+ + leukotriene A4 + NADPH + O2  (cytosol)
   Genes: ALOX5 or ALOX12
   Evidence: PMID 10224163, 9870464, 11323741
   MetaNetX MNXR103781

7. (7E,9E,11Z,14Z)-(5S,6S)-5,6-Epoxyicosa-7,9,11,14-tetraenoate hydrolase, EC 3.3.2.6, 3.4.11.6
   H2O + leukotriene A4 -> leukotriene B4  (cytosol)
   Genes: LTA4H or RNPEP
   Evidence: PMID 6490615, 2995393
   Rhea 22325, 22324; KEGG R03057; MetaNetX MNXR195495

8. carbonyl reductase (NADPH) (leukotriene B4), EC 1.1.1.184
   leukotriene B4 + NAD+ -> 12-keto-LTB4 + H+ + NADH  (cytosol)
   Genes: DHRS4 or CBR1 or CBR3
   Evidence: PMID 9862787, 11368003, 9799565
   KEGG R03863; MetaNetX MNXR103764

9. leukotriene-B4 20-monooxygenase (12-keto-LTB4), EC 1.14.14.94
   12-keto-LTB4 + H+ + NADPH + O2 -> 12-oxo-20-hydroxy-LTB4 + H2O + NADP+  (cytosol)
   Genes: CYP4F11 or CYP4F22 or CYP4F2 or CYP4F8 or CYP4F3
   Evidence: PMID 9799565, 9862787, 11368003
   MetaNetX MNXR103772

10. leukotriene-B4 20-monooxygenase (12-oxo-20-hydroxy-LTB4), EC 1.14.14.94
   12-oxo-20-hydroxy-LTB4 + H+ + NADPH + O2 -> 12-oxo-20-dihydroxy-LTB4 + H2O + NADP+  (cytosol)
   Genes: CYP4F11 or CYP4F22 or CYP4F2 or CYP4F8 or CYP4F3
   Evidence: PMID 9799565, 9862787, 11368003
   MetaNetX MNXR103773

11. leukotriene-B4 20-monooxygenase (12-oxo-20-dihydroxy-LTB4), EC 1.14.14.94
   12-oxo-20-dihydroxy-LTB4 + H+ + NADPH + O2 -> 12-oxo-20-trihydroxy-LTB4 + H2O + NADP+  (cytosol)
   Genes: CYP4F11 or CYP4F22 or CYP4F2 or CYP4F8 or CYP4F3
   Evidence: PMID 9799565, 9862787, 11368003
   MetaNetX MNXR103774

12. 12-oxo-20-carboxy-LTB4 hydrolysis
   12-oxo-20-carboxy-LTB4 + H+ + H2O <-> 12-oxo-20-trihydroxy-LTB4  (cytosol)
   Evidence: PMID 9799565, 9862787, 11368003
   MetaNetX MNXR103776

13. 12,20-dioxo-LTB4 hydrolysis
   12,20-dioxo-LTB4 + H2O <-> 12-oxo-20-dihydroxy-LTB4  (cytosol)
   Evidence: PMID 9799565, 9862787, 11368003
   MetaNetX MNXR103775

14. glutathione transferase (12-keto-LTB4), EC 2.5.1.18
   12-keto-LTB4 + GSH <-> 12-oxo-c-LTB3  (cytosol)
   Genes: MGST1 or GSTO2 or GSTP1 or MGST2 or GSTZ1 or GSTT2B or GSTM1 or GSTM5 or GSTM3 or MGST3 or GSTO1 or HPGDS or GSTM4 or GSTA4 or GSTA3 or GSTA5 or GSTK1 or GSTM2 or GSTA1 or GSTA2
   Evidence: PMID 8244977
   MetaNetX MNXR103551

15. carbonyl reductase (NADPH) (10,11-dihydro-12R-hydroxy-LTC4), EC 1.1.1.184
   10,11-dihydro-12R-hydroxy-LTC4 + NADP+ <-> 12-oxo-c-LTB3 + H+ + NADPH  (cytosol)
   Genes: DHRS4 or CBR1 or CBR3
   Evidence: PMID 8244977
   MetaNetX MNXR103552

16. 12-keto-LTB4 reduction, EC 1.3.1.-
   12-keto-LTB4 + H+ + NADH -> 10,11-dihydro-12-oxo-LTB4 + NAD+  (cytosol)
   Genes: PTGR1 or HSD17B12 or TECRL
   Evidence: PMID 9862787, 8244977
   MetaNetX MNXR103898

17. carbonyl reductase (NADPH) (10,11-dihydro-12-oxo-LTB4), EC 1.1.1.184
   10,11-dihydro-12-oxo-LTB4 + H+ + NADPH -> 10,11-dihydro-LTB4 + NADP+  (cytosol)
   Genes: DHRS4 or CBR1 or CBR3
   Evidence: PMID 9862787, 8244977

18. leukotriene-B4 20-monooxygenase (10,11-dihydro-LTB4), EC 1.14.14.94
   10,11-dihydro-LTB4 + H+ + NADPH + O2 -> 20-OH-10,11-dihydro-LTB4 + H2O + NADP+  (cytosol)
   Genes: CYP4F11 or CYP4F22 or CYP4F2 or CYP4F8 or CYP4F3
   Evidence: PMID 9862787, 8244977

19. leukotriene-B4 20-monooxygenase (20-OH-10,11-dihydro-LTB4), EC 1.14.14.94
   20-OH-10,11-dihydro-LTB4 + H+ + NADPH + O2 -> 10,11-dihydro-20-dihydroxy-LTB4 + H2O + NADP+  (cytosol)
   Genes: CYP4F11 or CYP4F22 or CYP4F2 or CYP4F8 or CYP4F3
   Evidence: PMID 9862787, 8244977
   MetaNetX MNXR143344

20. leukotriene-B4 20-monooxygenase (10,11-dihydro-20-dihydroxy-LTB4), EC 1.14.14.94
   10,11-dihydro-20-dihydroxy-LTB4 + H+ + NADPH + O2 -> 10,11-dihydro-20-trihydroxy-LTB4 + H2O + NADP+  (cytosol)
   Genes: CYP4F11 or CYP4F22 or CYP4F2 or CYP4F8 or CYP4F3
   Evidence: PMID 9862787, 8244977
   MetaNetX MNXR143343

21. 10,11-dihydro-20-trihydroxy-LTB4 to 20-COOH-10,11-dihydro-LTB4 conversion
   10,11-dihydro-20-trihydroxy-LTB4 <-> 20-COOH-10,11-dihydro-LTB4 + H+ + H2O  (cytosol)
   MetaNetX MNXR103905

22. carbonyl reductase (NADPH) (20-COOH-10,11-dihydro-LTB4), EC 1.1.1.184
   20-COOH-10,11-dihydro-LTB4 + NADP+ -> 20-COOH-LTB4 + H+ + NADPH  (cytosol)
   Genes: DHRS4 or CBR1 or CBR3
   Evidence: PMID 9862787, 8847485
   MetaNetX MNXR103987

23. aldehyde dehydrogenase (NAD(+)) (20-COOH-LTB4), EC 1.2.1.3
   20-COOH-LTB4 + 2 H+ + NADH <-> 20-oxo-LTB4 + H2O + NAD+  (cytosol)
   Genes: ALDH3A2 or ALDH2 or ALDH1B1 or ALDH9A1 or ALDH7A1
   Evidence: PMID 9799565, 9862787, 11368003
   MetaNetX MNXR103766

24. alcohol dehydrogenase (20-OH-LTB4), EC 1.1.1.1
   20-OH-LTB4 + NAD+ <-> 20-oxo-LTB4 + H+ + NADH  (cytosol)
   Genes: ADHFE1 or ADH6 or ADH1A or ADH7 or ADH5 or ADH4 or ADH1C
   Evidence: PMID 9862787, 11368003, 9799565
   MetaNetX MNXR103765

25. long-chain-fatty-acid-CoA ligase (20-COOH-LTB4), EC 6.2.1.3
   20-COOH-LTB4 + ATP + CoA -> 20-CoA-20-oxo-LTB4 + AMP + PPi  (cytosol)
   Genes: ACSL4 or ACSBG1 or ACSL3 or ACSBG2 or SLC27A2 or ACSL1 or ACSL6 or ACSL5
   Evidence: PMID 9784915
   MetaNetX MNXR103965

26. long-chain-fatty-acid-CoA ligase (10,11-dihydro-LTB4), EC 6.2.1.3
   10,11-dihydro-LTB4 + ATP + CoA -> 10,11-dihydro-LTB4-CoA + AMP + PPi  (cytosol)
   Genes: ACSL4 or ACSBG1 or ACSL3 or ACSBG2 or SLC27A2 or ACSL1 or ACSL6 or ACSL5
   Evidence: PMID 9784915

27. 10,11-dihydro-12-epi-LTB4 to 10,11-dihydro-LTB4 conversion
   10,11-dihydro-12-epi-LTB4 <-> 10,11-dihydro-LTB4  (cytosol)
   Evidence: PMID 9862787, 8244977

28. carbonyl reductase (NADPH) (10,11-dihydro-12-epi-LTB4), EC 1.1.1.184
   10,11-dihydro-12-epi-LTB4 + NADP+ <-> 10,11-dihydro-12-oxo-LTB4 + H+ + NADPH  (cytosol)
   Genes: DHRS4 or CBR1 or CBR3
   MetaNetX MNXR205264

29. cytochrome P450 (leukotriene B4), EC 1.14.14.94
   H+ + leukotriene B4 + NADPH + O2 -> 20-OH-LTB4 + H2O + NADP+  (cytosol)
   Genes: CYP4F11 or CYP4F22 or CYP4F2 or CYP4F8 or CYP4F3
   Rhea 22176; KEGG R03866; MetaNetX MNXR102291

30. cytochrome P450 (20-OH-LTB4), EC 1.14.14.94
   20-OH-LTB4 + H+ + NADPH + O2 -> 20-dihydroxy-LTB4 + H2O + NADP+  (cytosol)
   Genes: CYP4F11 or CYP4F22 or CYP4F2 or CYP4F8 or CYP4F3
   Evidence: PMID 9799565, 9862787, 11368003
   Rhea 22176; KEGG R03866; MetaNetX MNXR103768

31. leukotriene-B4 20-monooxygenase (20-dihydroxy-LTB4), EC 1.14.14.94
   20-dihydroxy-LTB4 + H+ + NADPH + O2 -> 20-trihydroxy-LTB4 + H2O + NADP+  (cytosol)
   Genes: CYP4F11 or CYP4F22 or CYP4F2 or CYP4F8 or CYP4F3
   Evidence: PMID 9799565, 9862787, 11368003
   MetaNetX MNXR103769

32. leukotriene C4 synthase (GSH), EC 4.4.1.20
   GSH + leukotriene A4 -> leukotriene C4  (cytosol)
   Genes: LTC4S
   Evidence: PMID 8052639, 7937884
   Rhea 17619, 17617; KEGG R03059; MetaNetX MNXR197716

33. leukotriene-C4 hydrolase, EC 2.3.2.2
   H2O + leukotriene C4 -> glutamate + LTD4  (cytosol)
   Genes: GGT5 or GGT1 or GGTLC2 or GGT7 or GGT6 or GGTLC3
   Evidence: PMID 1968061
   Rhea 31563; KEGG R09875; MetaNetX MNXR100134

34. leukotriene A4 hydrolysis
   H2O + leukotriene A4 -> 12-epi-LTB4  (cytosol)
   MetaNetX MNXR205247

35. arachidonate 12-lipoxygenase (leukotriene A4), EC 1.13.11.31, 1.13.11.34
   H+ + leukotriene A4 + NADPH + O2 -> 5,6-epoxytetraene + H2O + NADP+  (nucleus)
   Genes: ALOX5 or ALOX12
   Evidence: PMID 10224163, 9870464, 11323741
   MetaNetX MNXR103781

36. 13,14-dihydro-15-oxo-lipoxin A4 oxidation, EC 1.1.1.-
   13,14-dihydro-15-oxo-lipoxin A4 + NADP+ <-> 15-oxo-lipoxin A4 + H+ + NADPH  (cytosol)
   Genes: HSD3B7 or DHRS2 or HTATIP2 or MDH1B or RDH12 or CBR4 or CTBP1 or BDH2 or HSD11B1L or SDR9C7 or SDR16C5 or SDR42E2 or SDR42E1 or WWOX or AKR1C1 or ADH5 or AKR1B10 or HSD17B11 or AKR1C4 or HSD17B8 or AKR1B15 or RDH14
   Evidence: PMID 10837478
   MetaNetX MNXR103587

37. 15-hydroxyprostaglandin dehydrogenase (15-oxo-lipoxin A4), EC 1.1.1.141
   15-oxo-lipoxin A4 + H+ + NADH <-> lipoxin A4 + NAD+  (cytosol)
   Genes: HPGD
   MetaNetX MNXR205248

38. 15-hydroxyprostaglandin dehydrogenase (13,14-dihydro-15-oxo-lipoxin A4), EC 1.1.1.141
   13,14-dihydro-15-oxo-lipoxin A4 + H+ + NADPH <-> 13,14-dihydro-lipoxin A4 + NADP+  (cytosol)
   Genes: HPGD
   MetaNetX MNXR205249

39. carbonyl reductase (NADPH) (leukotriene B4), EC 1.1.1.184
   leukotriene B4 + NAD+ -> 12-keto-LTB4 + H+ + NADH  (mitochondria)
   Genes: DHRS4 or CBR3
   Evidence: PMID 9862787, 11368003, 9799565
   KEGG R03863; MetaNetX MNXR103764

40. glutathione transferase (12-keto-LTB4), EC 2.5.1.18
   12-keto-LTB4 + GSH <-> 12-oxo-c-LTB3  (mitochondria)
   Genes: MGST1 or GSTO2 or GSTP1 or MGST2 or GSTZ1 or GSTT2B or GSTM1 or GSTM5 or GSTM3 or MGST3 or PTGES or GSTO1 or HPGDS or GSTM4 or GSTA4 or GSTA3 or GSTA5 or GSTK1 or GSTM2 or GSTA1 or GSTA2
   Evidence: PMID 8244977
   MetaNetX MNXR103551

41. carbonyl reductase (NADPH) (10,11-dihydro-12R-hydroxy-LTC4), EC 1.1.1.184
   10,11-dihydro-12R-hydroxy-LTC4 + NADP+ <-> 12-oxo-c-LTB3 + H+ + NADPH  (mitochondria)
   Genes: DHRS4 or CBR1 or CBR3
   Evidence: PMID 8244977
   MetaNetX MNXR103552

42. 12-keto-LTB4 reduction, EC 1.3.1.-
   12-keto-LTB4 + H+ + NADH -> 10,11-dihydro-12-oxo-LTB4 + NAD+  (mitochondria)
   Genes: PTGR1 or HSD17B12 or TECRL
   Evidence: PMID 9862787, 8244977
   MetaNetX MNXR103898

43. carbonyl reductase (NADPH) (10,11-dihydro-12-oxo-LTB4), EC 1.1.1.184
   10,11-dihydro-12-oxo-LTB4 + H+ + NADPH -> 10,11-dihydro-LTB4 + NADP+  (mitochondria)
   Genes: DHRS4 or CBR1 or CBR3
   Evidence: PMID 9862787, 8244977

44. long-chain-fatty-acid-CoA ligase (10,11-dihydro-LTB4), EC 6.2.1.3
   10,11-dihydro-LTB4 + ATP + CoA -> 10,11-dihydro-LTB4-CoA + AMP + PPi  (mitochondria)
   Genes: ACSL4 or ACSBG1 or ACSL3 or ACSBG2 or SLC27A2 or ACSL1 or ACSL6 or ACSL5
   Evidence: PMID 9784915

45. acyl-CoA oxidase (10,11-dihydro-LTB4-CoA), EC 1.3.3.6
   10,11-dihydro-LTB4-CoA + O2 -> 5(S),12(R)-dihydroxy-eicosa-2,8-trans-6,14-cis-tetraenoyl-CoA + H2O2  (mitochondria)
   Genes: ACADVL or ACADL or ACAD9
   Evidence: PMID 11368003, 9862787
   MetaNetX MNXR103909

46. hydroxyacyl-CoA dehydrogenase trifunctional multienzyme complex, EC 4.2.1.17
   5(S),12(R)-dihydroxy-eicosa-2,8-trans-6,14-cis-tetraenoyl-CoA + H2O -> 3(S),5(S),12(R)-trihydroxy-eicosa-8-trans-6,14-cis-trienoyl-CoA  (mitochondria)
   Genes: HADHA
   Evidence: PMID 11368003, 9862787
   MetaNetX MNXR103912

47. 3-hydroxyacyl-CoA dehydrogenase, EC 1.1.1.35, 1.1.1.211
   3(S),5(S),12(R)-trihydroxy-eicosa-8-trans-6,14-cis-trienoyl-CoA + NAD+ -> 3-oxo-5(S),12(R)-dihydroxy-eicosa-8-trans-6,14-cis-trienoyl-CoA + H+ + NADH  (mitochondria)
   Genes: HSD17B10 and HADHA and HADH
   Evidence: PMID 11368003, 9862787
   MetaNetX MNXR103913

48. acetyl-CoA C-acyltransferase, EC 2.3.1.16, 1.1.1.211
   3-oxo-5(S),12(R)-dihydroxy-eicosa-8-trans-6,14-cis-trienoyl-CoA + CoA -> 3(S),10(R)-OH-octadeca-6-trans-4,12-cis-trienoyl-CoA + acetyl-CoA  (mitochondria)
   Genes: HADHA and HADHB and ACAA2
   Evidence: PMID 9862787, 11368003
   MetaNetX MNXR103907

49. palmitoyl-CoA hydrolase (3(S),10(R)-OH-octadeca-6-trans-4,12-cis-trienoyl-CoA), EC 3.1.2.2
   3(S),10(R)-OH-octadeca-6-trans-4,12-cis-trienoyl-CoA + H2O -> 3(S),10(R)-OH-octadeca-6-trans-4,12-cis-trienoate + CoA + H+  (mitochondria)
   Genes: ACOT7 or ACOT2 or BAAT or ACOT4 or ACOT1 or ACOT6
   Evidence: PMID 11673457
   MetaNetX MNXR103908

50. carbonyl reductase (NADPH) (10,11-dihydro-12-epi-LTB4), EC 1.1.1.184
   10,11-dihydro-12-epi-LTB4 + NADP+ <-> 10,11-dihydro-12-oxo-LTB4 + H+ + NADPH  (mitochondria)
   Genes: DHRS4 or CBR1 or CBR3
   MetaNetX MNXR205264

51. carbonyl reductase (NADPH) (leukotriene B4), EC 1.1.1.184
   leukotriene B4 + NADP+ -> 12-keto-LTB4 + H+ + NADPH  (mitochondria)
   Genes: DHRS4 or CBR1 or CBR3
   Evidence: PMID 7929234, 1326548
   Rhea 50608; KEGG R03864; MetaNetX MNXR108485

52. carbonyl reductase (NADPH) (leukotriene B4), EC 1.1.1.184
   leukotriene B4 + NAD+ -> 12-keto-LTB4 + H+ + NADH  (endoplasmic reticulum)
   Genes: DHRS4 or CBR3
   Evidence: PMID 9862787, 11368003, 9799565
   KEGG R03863; MetaNetX MNXR103764

53. leukotriene-B4 20-monooxygenase (12-keto-LTB4), EC 1.14.14.94
   12-keto-LTB4 + H+ + NADPH + O2 -> 12-oxo-20-hydroxy-LTB4 + H2O + NADP+  (endoplasmic reticulum)
   Genes: CYP4F11 or CYP4F22 or CYP4F2 or CYP4F8 or CYP4F3
   Evidence: PMID 9799565, 9862787, 11368003
   MetaNetX MNXR103772

54. leukotriene-B4 20-monooxygenase (12-oxo-20-hydroxy-LTB4), EC 1.14.14.94
   12-oxo-20-hydroxy-LTB4 + H+ + NADPH + O2 -> 12-oxo-20-dihydroxy-LTB4 + H2O + NADP+  (endoplasmic reticulum)
   Genes: CYP4F11 or CYP4F22 or CYP4F2 or CYP4F8 or CYP4F3
   Evidence: PMID 9799565, 9862787, 11368003
   MetaNetX MNXR103773

55. leukotriene-B4 20-monooxygenase (12-oxo-20-dihydroxy-LTB4), EC 1.14.14.94
   12-oxo-20-dihydroxy-LTB4 + H+ + NADPH + O2 -> 12-oxo-20-trihydroxy-LTB4 + H2O + NADP+  (endoplasmic reticulum)
   Genes: CYP4F11 or CYP4F22 or CYP4F2 or CYP4F8 or CYP4F3
   Evidence: PMID 9799565, 9862787, 11368003
   MetaNetX MNXR103774

56. 12-oxo-20-carboxy-LTB4 hydrolysis
   12-oxo-20-carboxy-LTB4 + H+ + H2O <-> 12-oxo-20-trihydroxy-LTB4  (endoplasmic reticulum)
   Evidence: PMID 9799565, 9862787, 11368003
   MetaNetX MNXR103776

57. glutathione transferase (12-keto-LTB4), EC 2.5.1.18
   12-keto-LTB4 + GSH <-> 12-oxo-c-LTB3  (endoplasmic reticulum)
   Genes: MGST1 or GSTO2 or GSTP1 or MGST2 or GSTZ1 or GSTT2B or GSTM1 or GSTM5 or GSTM3 or MGST3 or PTGES or GSTO1 or HPGDS or GSTM4 or GSTA4 or GSTA3 or GSTA5 or GSTK1 or GSTM2 or GSTA1 or GSTA2
   Evidence: PMID 8244977
   MetaNetX MNXR103551

58. carbonyl reductase (NADPH) (leukotriene B4), EC 1.1.1.184
   leukotriene B4 + NADP+ -> 12-keto-LTB4 + H+ + NADPH  (peroxisome)
   Genes: DHRS4 or CBR1 or CBR3
   Evidence: PMID 7929234, 1326548
   Rhea 50608; KEGG R03864; MetaNetX MNXR108485

59. glutathione transferase (12-keto-LTB4), EC 2.5.1.18
   12-keto-LTB4 + GSH <-> 12-oxo-c-LTB3  (peroxisome)
   Genes: MGST1 or GSTO2 or GSTP1 or MGST2 or GSTZ1 or GSTT2B or GSTM1 or GSTM5 or GSTM3 or MGST3 or PTGES or GSTO1 or HPGDS or GSTM4 or GSTA4 or GSTA3 or GSTA5 or GSTK1 or GSTM2 or GSTA1 or GSTA2
   Evidence: PMID 8244977
   MetaNetX MNXR103551

60. carbonyl reductase (NADPH) (10,11-dihydro-12R-hydroxy-LTC4), EC 1.1.1.184
   10,11-dihydro-12R-hydroxy-LTC4 + NADP+ <-> 12-oxo-c-LTB3 + H+ + NADPH  (peroxisome)
   Genes: DHRS4 or CBR1 or CBR3
   Evidence: PMID 8244977
   MetaNetX MNXR103552

61. 12-keto-LTB4 reduction, EC 1.3.1.-
   12-keto-LTB4 + H+ + NADH -> 10,11-dihydro-12-oxo-LTB4 + NAD+  (peroxisome)
   Genes: PTGR1 or HSD17B12 or TECRL
   Evidence: PMID 9862787, 8244977
   MetaNetX MNXR103898

62. carbonyl reductase (NADPH) (10,11-dihydro-12-oxo-LTB4), EC 1.1.1.184
   10,11-dihydro-12-oxo-LTB4 + H+ + NADPH -> 10,11-dihydro-LTB4 + NADP+  (peroxisome)
   Genes: DHRS4 or CBR1 or CBR3
   Evidence: PMID 9862787, 8244977

63. long-chain-fatty-acid-CoA ligase (10,11-dihydro-LTB4), EC 6.2.1.3
   10,11-dihydro-LTB4 + ATP + CoA -> 10,11-dihydro-LTB4-CoA + AMP + PPi  (peroxisome)
   Genes: ACSL4 or ACSBG1 or ACSL3 or ACSBG2 or SLC27A2 or ACSL1 or ACSL6 or ACSL5
   Evidence: PMID 9784915

64. acyl-CoA oxidase (10,11-dihydro-LTB4-CoA), EC 1.3.3.6
   10,11-dihydro-LTB4-CoA + FAD -> 5(S),12(R)-dihydroxy-eicosa-2,8-trans-6,14-cis-tetraenoyl-CoA + FADH2  (peroxisome)
   Genes: ACOX3 or ACOX1
   Evidence: PMID 11368003, 9862787
   MetaNetX MNXR103909

65. enoyl-CoA hydratase, EC 4.2.1.17
   5(S),12(R)-dihydroxy-eicosa-2,8-trans-6,14-cis-tetraenoyl-CoA + H2O -> 3(S),5(S),12(R)-trihydroxy-eicosa-8-trans-6,14-cis-trienoyl-CoA  (peroxisome)
   Genes: HADHA and EHHADH and ECI1 and ECI2
   Evidence: PMID 11368003, 9862787
   MetaNetX MNXR103912

66. 3-hydroxyacyl-CoA dehydrogenase, EC 1.1.1.35, 1.1.1.211
   3(S),5(S),12(R)-trihydroxy-eicosa-8-trans-6,14-cis-trienoyl-CoA + NAD+ -> 3-oxo-5(S),12(R)-dihydroxy-eicosa-8-trans-6,14-cis-trienoyl-CoA + H+ + NADH  (peroxisome)
   Genes: ACAA1 and EHHADH and HSD17B4
   Evidence: PMID 11368003, 9862787
   MetaNetX MNXR103913

67. acetyl-CoA C-acyltransferase, EC 2.3.1.16
   3-oxo-5(S),12(R)-dihydroxy-eicosa-8-trans-6,14-cis-trienoyl-CoA + CoA -> 3(S),10(R)-OH-octadeca-6-trans-4,12-cis-trienoyl-CoA + acetyl-CoA  (peroxisome)
   Genes: ACAA1 and MYO5B
   Evidence: PMID 9862787, 11368003
   MetaNetX MNXR103907

68. palmitoyl-CoA hydrolase (3(S),10(R)-OH-octadeca-6-trans-4,12-cis-trienoyl-CoA), EC 3.1.2.2
   3(S),10(R)-OH-octadeca-6-trans-4,12-cis-trienoyl-CoA + H2O -> 3(S),10(R)-OH-octadeca-6-trans-4,12-cis-trienoate + CoA + H+  (peroxisome)
   Genes: ACOT7 or ACOT2 or BAAT or ACOT4 or ACOT1 or ACOT6
   Evidence: PMID 11673457
   MetaNetX MNXR103908

69. carbonyl reductase (NADPH) (10,11-dihydro-12-epi-LTB4), EC 1.1.1.184
   10,11-dihydro-12-epi-LTB4 + NADP+ <-> 10,11-dihydro-12-oxo-LTB4 + H+ + NADPH  (peroxisome)
   Genes: DHRS4 or CBR1 or CBR3
   MetaNetX MNXR205264

70. carbonyl reductase (NADPH) (leukotriene B4), EC 1.1.1.184
   leukotriene B4 + NAD+ -> 12-keto-LTB4 + H+ + NADH  (peroxisome)
   Genes: DHRS4 or CBR3
   Evidence: PMID 9862787, 11368003, 9799565
   KEGG R03863; MetaNetX MNXR103764

71. carbonyl reductase (NADPH) (12-oxo-10,11-dihydro-20-COOH-LTB4), EC 1.1.1.184
   12-oxo-10,11-dihydro-20-COOH-LTB4 + NADP+ <-> 12-oxo-20-carboxy-LTB4 + H+ + NADPH  (cytosol)
   Genes: DHRS4 or CBR1 or CBR3
   Evidence: PMID 8244977, 9862787
   MetaNetX MNXR103986

72. carbonyl reductase (NADPH) (12-oxo-10,11-dihydro-20-COOH-LTB4), EC 1.1.1.184
   12-oxo-10,11-dihydro-20-COOH-LTB4 + NADP+ <-> 12-oxo-20-carboxy-LTB4 + H+ + NADPH  (endoplasmic reticulum)
   Genes: DHRS4 or CBR1 or CBR3
   Evidence: PMID 8244977, 9862787
   MetaNetX MNXR103986

73. cytochrome P450 (leukotriene B4), EC 1.14.14.94
   H+ + leukotriene B4 + NADPH + O2 -> 20-OH-LTB4 + H2O + NADP+  (mitochondria)
   Genes: CYP4F11 or CYP4F22 or CYP4F2 or CYP4F8 or CYP4F3
   Rhea 22176; KEGG R03866; MetaNetX MNXR102291

74. alcohol dehydrogenase (20-OH-LTB4), EC 1.1.1.1
   20-OH-LTB4 + NAD+ <-> 20-oxo-LTB4 + H+ + NADH  (mitochondria)
   Genes: ADHFE1 or ADH6 or ADH1A or ADH7 or ADH5 or ADH4 or ADH1C
   Evidence: PMID 9862787, 11368003, 9799565
   MetaNetX MNXR103765

75. aldehyde dehydrogenase (NAD(+)) (20-COOH-LTB4), EC 1.2.1.3
   20-COOH-LTB4 + 2 H+ + NADH <-> 20-oxo-LTB4 + H2O + NAD+  (mitochondria)
   Genes: ALDH3A2 or ALDH2 or ALDH1B1 or ALDH9A1 or ALDH7A1
   Evidence: PMID 9799565, 9862787, 11368003
   MetaNetX MNXR103766

76. cytochrome P450 (leukotriene B4), EC 1.14.14.94
   H+ + leukotriene B4 + NADPH + O2 -> 20-OH-LTB4 + H2O + NADP+  (endoplasmic reticulum)
   Genes: CYP4F11 or CYP4F22 or CYP4F2 or CYP4F8 or CYP4F3
   Rhea 22176; KEGG R03866; MetaNetX MNXR102291

77. alcohol dehydrogenase (20-OH-LTB4), EC 1.1.1.1
   20-OH-LTB4 + NAD+ <-> 20-oxo-LTB4 + H+ + NADH  (endoplasmic reticulum)
   Genes: ADH6 or ADH1A or ADH7 or ADH5 or ADH4 or ADH1C
   Evidence: PMID 9862787, 11368003, 9799565
   MetaNetX MNXR103765

78. aldehyde dehydrogenase (NAD(+)) (20-COOH-LTB4), EC 1.2.1.3
   20-COOH-LTB4 + 2 H+ + NADH <-> 20-oxo-LTB4 + H2O + NAD+  (endoplasmic reticulum)
   Genes: ALDH3A2 or ALDH2 or ALDH1B1 or ALDH9A1 or ALDH7A1
   Evidence: PMID 9799565, 9862787, 11368003
   MetaNetX MNXR103766

79. 20-dihydroxy-LTB4 to 20-oxo-LTB4 conversion
   20-dihydroxy-LTB4 <-> 20-oxo-LTB4 + H2O  (endoplasmic reticulum)
   Evidence: PMID 9799565, 9862787, 11368003
   MetaNetX MNXR103771

80. cytochrome P450 (20-OH-LTB4), EC 1.14.14.94
   20-OH-LTB4 + H+ + NADPH + O2 -> 20-dihydroxy-LTB4 + H2O + NADP+  (endoplasmic reticulum)
   Genes: CYP4F11 or CYP4F22 or CYP4F2 or CYP4F8 or CYP4F3
   Evidence: PMID 9799565, 9862787, 11368003
   Rhea 22176; KEGG R03866; MetaNetX MNXR103768

81. leukotriene-B4 20-monooxygenase (20-dihydroxy-LTB4), EC 1.14.14.94
   20-dihydroxy-LTB4 + H+ + NADPH + O2 -> 20-trihydroxy-LTB4 + H2O + NADP+  (endoplasmic reticulum)
   Genes: CYP4F11 or CYP4F22 or CYP4F2 or CYP4F8 or CYP4F3
   Evidence: PMID 9799565, 9862787, 11368003
   MetaNetX MNXR103769

82. 20-COOH-LTB4 hydrolysis
   20-COOH-LTB4 + H+ + H2O <-> 20-trihydroxy-LTB4  (endoplasmic reticulum)
   Evidence: PMID 9799565, 9862787, 11368003
   MetaNetX MNXR103770

83. carbonyl reductase (NADPH) (5-oxo-6-trans-LTB4), EC 1.1.1.184
   5-oxo-6-trans-LTB4 + H+ + NADPH <-> 6-trans-LTB4 + NADP+  (cytosol)
   Genes: DHRS4 or CBR1 or CBR3
   Evidence: PMID 9694844
   MetaNetX MNXR103868

84. carbonyl reductase (NADPH) (5-oxo-6-trans-LTB4), EC 1.1.1.184
   5-oxo-6-trans-LTB4 + H+ + NADPH <-> 6-trans-LTB4 + NADP+  (mitochondria)
   Genes: DHRS4 or CBR1 or CBR3
   Evidence: PMID 9694844
   MetaNetX MNXR103868

85. carbonyl reductase (NADPH) (5-oxo-6-trans-LTB4), EC 1.1.1.184
   5-oxo-6-trans-LTB4 + H+ + NADPH <-> 6-trans-LTB4 + NADP+  (peroxisome)
   Genes: DHRS4 or CBR1 or CBR3
   Evidence: PMID 9694844
   MetaNetX MNXR103868

86. cytochrome P450 (5-oxo-6-trans-LTB4)
   5-oxo-6-trans-LTB4 + H+ + NADPH <-> 6,7-dihydro-5-oxo-LTB4 + NADP+  (cytosol)
   Genes: CYP3A43 or CYP2D6 or CYP3A5 or CYP2E1 or CYP2J2 or CYP1B1 or CYP2C9 or CYP2C8 or CYP1A1 or CYP1A2 or CYP4B1 or CYP2U1 or CYP3A4 or CYP3A7 or CYP2S1 or CYP4F11 or CYP4Z1 or CYP4F12 or CYP2B6 or CYP2F1 or CYP2A13 or CYP2A7 or CYP2A6
   MetaNetX MNXR205251

87. unspecific monooxygenase (6,7-dihydro-5-oxo-LTB4), EC 1.14.14.1
   6,7-dihydro-5-oxo-LTB4 + H+ + NADPH <-> 6,7-dihydro-LTB4 + NADP+  (cytosol)
   Genes: CYP3A43 or CYP2D6 or CYP3A5 or CYP2C18 or CYP2E1 or CYP2J2 or CYP1B1 or CYP2C9 or CYP2C8 or CYP1A1 or CYP1A2 or CYP4B1 or CYP2U1 or CYP3A4 or CYP3A7 or CYP2C19 or CYP2S1 or CYP4F11 or CYP4F8 or CYP2B6 or CYP2F1 or CYP2A13 or CYP2A7 or CYP2A6
   Evidence: PMID 9694844
   MetaNetX MNXR103871

88. long-chain-fatty-acid-CoA ligase (6,7-dihydro-5-oxo-LTB4), EC 6.2.1.3
   6,7-dihydro-5-oxo-LTB4 + ATP + CoA -> 5-oxo-12(R)-hydroxy-eicosa-(8E,10E,14Z)-trienoyl-CoA + AMP + PPi  (cytosol)
   Genes: ACSL4 or ACSBG1 or ACSL3 or ACSBG2 or SLC27A2 or ACSL1 or ACSL6 or ACSL5
   Evidence: PMID 9784915
   MetaNetX MNXR191192

89. cytochrome P450 (5-oxo-6-trans-LTB4)
   5-oxo-6-trans-LTB4 + H+ + NADPH <-> 6,7-dihydro-5-oxo-LTB4 + NADP+  (mitochondria)
   Genes: CYP3A43 or CYP2C18 or CYP2E1 or CYP2J2 or CYP1B1 or CYP2C9 or CYP2C8 or CYP1A1 or CYP1A2 or CYP4B1 or CYP2U1 or CYP3A4 or CYP3A7 or CYP2S1 or CYP4F11 or CYP4Z1 or CYP4F12 or CYP4F8 or CYP2B6 or CYP2F1 or CYP2A13 or CYP2A7 or CYP2A6
   MetaNetX MNXR205251